One subsystem of AGORA2 Helicobacter pylori B38, a genome-scale metabolic model of Helicobacter pylori B38, version 2.01: 11 reactions and 12 genes.
Reactions are grouped by the subsystem they have in other AGORA2 strains.

1. 3,4-Dihydroxy-2-butanone-4-phosphate synthase, EC 4.1.99.12
   D-ribulose 5-phosphate(2-) → 3,4-dihydroxy-2-butanone 4-phosphate + Formate + H+  (cytoplasm)
   Genes: 592205.3.553_6.peg

2. riboflavin synthase, EC 2.5.1.9
   4-(1-D-Ribitylamino)-5-aminouracil + 3,4-dihydroxy-2-butanone 4-phosphate → 6,7-Dimethyl-8-(1-D-ribityl)lumazine + 2 H2O + phosphate  (cytoplasm)
   Genes: 592205.3.2_8.peg

3. riboflavin synthase, EC 2.5.1.9
   2 6,7-Dimethyl-8-(1-D-ribityl)lumazine → 4-(1-D-Ribitylamino)-5-aminouracil + Riboflavin  (cytoplasm)
   Genes: 592205.3.1566_10.peg

4. Riboflavin Kinase, EC 2.7.1.26
   ATP + Riboflavin → ADP + FMN + H+  (cytoplasm)
   Genes: 592205.3.369_17_19.peg

5. FMN Adenylyltransferase, EC 2.7.7.2
   ATP + FMN + H+ → FAD + Diphosphate  (cytoplasm)
   Genes: 592205.3.369_17_19.peg

6. diaminohydroxyphosphoribosylaminopryrimidine deaminase (25drapp), EC 3.5.4.26
   2,5-Diamino-6-(ribosylamino)-4-(3H)-pyrimidinone 5-phosphate + H2O + H+ → 5-Amino-6-(5-phosphoribosylamino)uracil + Ammonium  (cytoplasm)
   Genes: 592205.3."1467_2_5.peg or 592205.3.275_4".peg

7. 5-amino-6-(5-phosphoribosylamino)uracil reductase, EC 1.1.1.193
   5-Amino-6-(5-phosphoribosylamino)uracil + H+ + NADPH → 5-Amino-6-(5-phosphoribitylamino)uracil + NADP+  (cytoplasm)
   Genes: 592205.3.1467_2_5.peg

8. Ferroxidase, EC 1.16.3.1
   4 Fe2+ + 4 H+ + O2 → 4 Fe3+ + 2 H2O  (cytoplasm)
   Genes: HELPY_RS01225

9. GTP cyclohydrolase II, EC 3.5.4.25
   GTP + 3 H2O → 2,5-Diamino-6-hydroxy-4-(5-phosphoribosylamino)-pyrimidine + Formate + 2 H+ + Diphosphate  (cytoplasm)
   Genes: 592205.3."553_6.peg or 592205.3.555".peg

10. diaminohydroxyphosphoribosylaminopyrimidine deaminase, EC 3.5.4.26
   2,5-Diamino-6-hydroxy-4-(5-phosphoribosylamino)-pyrimidine + H2O + H+ → 5-Amino-6-(5-phosphoribosylamino)uracil + Ammonium  (cytoplasm)
   Genes: HELPY_RS07185 and HELPY_RS07185

11. GTP diphosphokinase, EC 2.7.6.5
   ATP + GTP → AMP + Guanosine 3-diphosphate 5-triphosphate + H+  (cytoplasm)
   Genes: HELPY_RS02860

Subsystem: Vitamin B2 metabolism